Transport, periplasmatic in Escherichia coli P0304816 12 (part 6 of 6)
Subsystem of AGORA2 Escherichia coli P0304816 12, a genome-scale metabolic model of Escherichia coli P0304816 12, version 2.01. It holds 1146 reactions.

- proton [periplasm] + SCH 488128 [periplasm] → proton [cytosol] + SCH 488128 [cytosol]. Glucuronate transport in via proton symport SCH 488128, periplasmatic, no gene assigned.
- SCH 57871 Glucuronide [extracellular space] ⇌ SCH 57871 Glucuronide [periplasm]. SCH 57871 Glucuronide diffusion extracellular to periplasm, no gene assigned.
- proton [periplasm] + SCH 57871 Glucuronide [periplasm] → proton [cytosol] + SCH 57871 Glucuronide [cytosol]. Glucuronate transport in via proton symport SCH 57871 Glucuronide, periplasmatic, no gene assigned.
- SCH 57871 [cytosol] → SCH 57871 [periplasm]. beta-glucuronidase reaction product export SCH 57871, periplasmatic, no gene assigned.
- SCH 57871 [extracellular space] ⇌ SCH 57871 [periplasm]. SCH 57871 diffusion extracellular to periplasm, no gene assigned.
- selenite [extracellular space] ⇌ selenite [periplasm]. selenite diffusion extracellular to periplasm, no gene assigned.
- selenate [extracellular space] ⇌ selenate [periplasm]. selenate diffusion extracellular to periplasm, no gene assigned.
- D-serine [extracellular space] ⇌ D-serine [periplasm]. D-serine diffusion extracellular to periplasm, no gene assigned.
- proton [periplasm] + D-serine [periplasm] ⇌ proton [cytosol] + D-serine [cytosol]. d_Serine transport via proton symport, periplasmatic, no gene assigned.
- L-serine [extracellular space] ⇌ L-serine [periplasm]. L-serine diffusion extracellular to periplasm, no gene assigned.
- proton [periplasm] + L-serine [periplasm] → proton [cytosol] + L-serine [cytosol]. Major Facilitator (Mfs) Tcdb:2.A.18.8.1, periplasmatic, no gene assigned.
- L-serine [periplasm] ⇌ L-serine [cytosol]. Major Facilitator (Mfs) Tcdb:2.A.1.44.1, periplasmatic, no gene assigned.
- Nw 1689 Acyl Glucuronide [extracellular space] ⇌ Nw 1689 Acyl Glucuronide [periplasm]. Nw 1689 Acyl Glucuronide diffusion extracellular to periplasm, no gene assigned.
- proton [periplasm] + Nw 1689 Acyl Glucuronide [periplasm] → proton [cytosol] + Nw 1689 Acyl Glucuronide [cytosol]. Glucuronate transport in via proton symport Nw 1689 Acyl Glucuronide, periplasmatic, no gene assigned.
- Nw 1689 (N-Dealkylated Safinamide) [cytosol] → Nw 1689 (N-Dealkylated Safinamide) [periplasm]. beta-glucuronidase reaction product export Nw 1689 (N-Dealkylated Safinamide), periplasmatic, no gene assigned.
- Nw 1689 (N-Dealkylated Safinamide) [extracellular space] ⇌ Nw 1689 (N-Dealkylated Safinamide) [periplasm]. Nw 1689 (N-Dealkylated Safinamide) diffusion extracellular to periplasm, no gene assigned.
- Sulfathiazole Glucuronide [extracellular space] ⇌ Sulfathiazole Glucuronide [periplasm]. Sulfathiazole Glucuronide diffusion extracellular to periplasm, no gene assigned.
- proton [periplasm] + Sulfathiazole Glucuronide [periplasm] → proton [cytosol] + Sulfathiazole Glucuronide [cytosol]. Glucuronate transport in via proton symport Sulfathiazole Glucuronide, periplasmatic, no gene assigned.
- Sulfathiazole [cytosol] → Sulfathiazole [periplasm]. beta-glucuronidase reaction product export Sulfathiazole, periplasmatic, no gene assigned.
- Sulfathiazole [extracellular space] ⇌ Sulfathiazole [periplasm]. Sulfathiazole diffusion extracellular to periplasm, no gene assigned.
- Siroheme [extracellular space] ⇌ Siroheme [periplasm]. Siroheme diffusion extracellular to periplasm, no gene assigned.
- ATP [cytosol] + Water [cytosol] + Siroheme [periplasm] → ADP [cytosol] + proton [cytosol] + hydrogenphosphate [cytosol] + Siroheme [cytosol]. Siroheme transport via ABC system, periplasmatic, no gene assigned.
- simvastatin-acyl-glucuronide [extracellular space] ⇌ simvastatin-acyl-glucuronide [periplasm]. simvastatin-acyl-glucuronide diffusion extracellular to periplasm, no gene assigned.
- proton [periplasm] + simvastatin-acyl-glucuronide [periplasm] → proton [cytosol] + simvastatin-acyl-glucuronide [cytosol]. Glucuronate transport in via proton symport simvastatin-acyl-glucuronide, periplasmatic, no gene assigned.
- 2-Sulfamoylacetylphenol Glucuronide [extracellular space] ⇌ 2-Sulfamoylacetylphenol Glucuronide [periplasm]. 2-Sulfamoylacetylphenol Glucuronide diffusion extracellular to periplasm, no gene assigned.
- proton [periplasm] + 2-Sulfamoylacetylphenol Glucuronide [periplasm] → proton [cytosol] + 2-Sulfamoylacetylphenol Glucuronide [cytosol]. Glucuronate transport in via proton symport 2-Sulfamoylacetylphenol Glucuronide, periplasmatic, no gene assigned.
- 2-Sulfamoylacetylphenol [cytosol] → 2-Sulfamoylacetylphenol [periplasm]. beta-glucuronidase reaction product export 2-Sulfamoylacetylphenol, periplasmatic, no gene assigned.
- 2-Sulfamoylacetylphenol [extracellular space] ⇌ 2-Sulfamoylacetylphenol [periplasm]. 2-Sulfamoylacetylphenol diffusion extracellular to periplasm, no gene assigned.
- simvastatin dihydroxy acid form [cytosol] → simvastatin dihydroxy acid form [periplasm]. beta-glucuronidase reaction product export simvastatin dihydroxy acid form, periplasmatic, no gene assigned.
- simvastatin dihydroxy acid form [extracellular space] ⇌ simvastatin dihydroxy acid form [periplasm]. simvastatin dihydroxy acid form diffusion extracellular to periplasm, no gene assigned.
- SN38 glucuronide [extracellular space] ⇌ SN38 glucuronide [periplasm]. SN38 glucuronide diffusion extracellular to periplasm, no gene assigned.
- proton [periplasm] + SN38 glucuronide [periplasm] → proton [cytosol] + SN38 glucuronide [cytosol]. Glucuronate transport in via proton symport SN38 glucuronide, periplasmatic, no gene assigned.
- SN-38 [cytosol] → SN-38 [periplasm]. beta-glucuronidase reaction product export SN-38 (active metabolite of irinotecan), periplasmatic, no gene assigned.
- SN-38 [extracellular space] ⇌ SN-38 [periplasm]. SN-38 diffusion extracellular to periplasm, no gene assigned.
- sulfate [extracellular space] ⇌ sulfate [periplasm]. sulfate diffusion extracellular to periplasm, no gene assigned.
- proton [periplasm] + sulfate [periplasm] ⇌ proton [cytosol] + sulfate [cytosol]. sulfate transport in via proton symport, periplasmatic, no gene assigned.
- ATP [cytosol] + Water [cytosol] + sulfate [periplasm] → ADP [cytosol] + proton [cytosol] + hydrogenphosphate [cytosol] + sulfate [cytosol]. sulfate transport via ABC system, periplasmatic (EC 3.6.3.25), no gene assigned.
- Spermidine [extracellular space] ⇌ Spermidine [periplasm]. Spermidine diffusion extracellular to periplasm, no gene assigned.
- ATP [cytosol] + Water [cytosol] + Spermidine [periplasm] → ADP [cytosol] + proton [cytosol] + hydrogenphosphate [cytosol] + Spermidine [cytosol]. spermidine transport via ABC system, periplasmatic (EC 3.6.3.31), no gene assigned.
- Sulfinpyrazone Glucuronide [extracellular space] ⇌ Sulfinpyrazone Glucuronide [periplasm]. Sulfinpyrazone Glucuronide diffusion extracellular to periplasm, no gene assigned.
- proton [periplasm] + Sulfinpyrazone Glucuronide [periplasm] → proton [cytosol] + Sulfinpyrazone Glucuronide [cytosol]. Glucuronate transport in via proton symport Sulfinpyrazone Glucuronide, periplasmatic, no gene assigned.
- Sulfinpyrazone Sulfone Glucuronide [extracellular space] ⇌ Sulfinpyrazone Sulfone Glucuronide [periplasm]. Sulfinpyrazone Sulfone Glucuronide diffusion extracellular to periplasm, no gene assigned.
- proton [periplasm] + Sulfinpyrazone Sulfone Glucuronide [periplasm] → proton [cytosol] + Sulfinpyrazone Sulfone Glucuronide [cytosol]. Glucuronate transport in via proton symport Sulfinpyrazone Sulfone Glucuronide, periplasmatic, no gene assigned.
- Sulfinpyrazone Sulfone [cytosol] → Sulfinpyrazone Sulfone [periplasm]. beta-glucuronidase reaction product export Sulfinpyrazone Sulfone, periplasmatic, no gene assigned.
- Sulfinpyrazone Sulfone [extracellular space] ⇌ Sulfinpyrazone Sulfone [periplasm]. Sulfinpyrazone Sulfone diffusion extracellular to periplasm, no gene assigned.
- Sulfinpyrazone [cytosol] → Sulfinpyrazone [periplasm]. beta-glucuronidase reaction product export Sulfinpyrazone, periplasmatic, no gene assigned.
- Sulfinpyrazone [extracellular space] ⇌ Sulfinpyrazone [periplasm]. Sulfinpyrazone diffusion extracellular to periplasm, no gene assigned.
- Sitagliptin M3 (Ether Glucuronide Conjugate Of A Hydroxylated Derivative) [extracellular space] ⇌ Sitagliptin M3 (Ether Glucuronide Conjugate Of A Hydroxylated Derivative) [periplasm]. Sitagliptin M3 (Ether Glucuronide Conjugate Of A Hydroxylated Derivative) diffusion extracellular to periplasm, no gene assigned.
- proton [periplasm] + Sitagliptin M3 (Ether Glucuronide Conjugate Of A Hydroxylated Derivative) [periplasm] → proton [cytosol] + Sitagliptin M3 (Ether Glucuronide Conjugate Of A Hydroxylated Derivative) [cytosol]. Glucuronate transport in via proton symport Sitagliptin M3 (Ether Glucuronide Conjugate Of A Hydroxylated Derivative), periplasm... <Preview truncated at 128 characters>, no gene assigned.
- Sitagliptin M4 (N-Carbomyl Glucuronide Conjugate) [extracellular space] ⇌ Sitagliptin M4 (N-Carbomyl Glucuronide Conjugate) [periplasm]. Sitagliptin M4 (N-Carbomyl Glucuronide Conjugate) diffusion extracellular to periplasm, no gene assigned.
- proton [periplasm] + Sitagliptin M4 (N-Carbomyl Glucuronide Conjugate) [periplasm] → proton [cytosol] + Sitagliptin M4 (N-Carbomyl Glucuronide Conjugate) [cytosol]. Glucuronate transport in via proton symport Sitagliptin M4 (N-Carbomyl Glucuronide Conjugate), periplasmatic, no gene assigned.
- Sitagliptin [cytosol] → Sitagliptin [periplasm]. beta-glucuronidase reaction product export Sitagliptin, periplasmatic, no gene assigned.
- Sitagliptin [extracellular space] ⇌ Sitagliptin [periplasm]. Sitagliptin diffusion extracellular to periplasm, no gene assigned.
- Sucrose [extracellular space] ⇌ Sucrose [periplasm]. Sucrose diffusion extracellular to periplasm, no gene assigned.
- Phosphoenolpyruvate [cytosol] + Sucrose [periplasm] → Pyruvate [cytosol] + Sucrose 6-phosphate [cytosol]. sucrose transport via PEP:Pyr PTS, periplasmatic, no gene assigned.
- sulfoacetate [extracellular space] ⇌ sulfoacetate [periplasm]. sulfoacetate diffusion extracellular to periplasm, no gene assigned.
- ATP [cytosol] + Water [cytosol] + sulfoacetate [periplasm] → ADP [cytosol] + proton [cytosol] + hydrogenphosphate [cytosol] + sulfoacetate [cytosol]. sulfoacetate transport via ABC system, periplasmatic, no gene assigned.
- S-4-Hydroxywarfarin Glucuronate [extracellular space] ⇌ S-4-Hydroxywarfarin Glucuronate [periplasm]. S-4-Hydroxywarfarin Glucuronate diffusion extracellular to periplasm, no gene assigned.
- S-4-Hydroxywarfarin Glucuronate [periplasm] + proton [periplasm] → S-4-Hydroxywarfarin Glucuronate [cytosol] + proton [cytosol]. Glucuronate transport in via proton symport S-4-Hydroxywarfarin Glucuronate, periplasmatic, no gene assigned.
- S-4-Hydroxywarfarin [cytosol] → S-4-Hydroxywarfarin [periplasm]. beta-glucuronidase reaction product export S-4-Hydroxywarfarin, periplasmatic, no gene assigned.
- S-4-Hydroxywarfarin [extracellular space] ⇌ S-4-Hydroxywarfarin [periplasm]. S-4-Hydroxywarfarin diffusion extracellular to periplasm, no gene assigned.
- S-6-Hydroxywarfarin Glucuronate [extracellular space] ⇌ S-6-Hydroxywarfarin Glucuronate [periplasm]. S-6-Hydroxywarfarin Glucuronate diffusion extracellular to periplasm, no gene assigned.
- S-6-Hydroxywarfarin Glucuronate [periplasm] + proton [periplasm] → S-6-Hydroxywarfarin Glucuronate [cytosol] + proton [cytosol]. Glucuronate transport in via proton symport S-6-Hydroxywarfarin Glucuronate, periplasmatic, no gene assigned.
- S-6-Hydroxywarfarin [cytosol] → S-6-Hydroxywarfarin [periplasm]. beta-glucuronidase reaction product export S-6-Hydroxywarfarin, periplasmatic, no gene assigned.
- S-6-Hydroxywarfarin [extracellular space] ⇌ S-6-Hydroxywarfarin [periplasm]. S-6-Hydroxywarfarin diffusion extracellular to periplasm, no gene assigned.
- D-Tagaturonate [extracellular space] ⇌ D-Tagaturonate [periplasm]. D-Tagaturonate diffusion extracellular to periplasm, no gene assigned.
- ATP [cytosol] + Water [cytosol] + D-Tagaturonate [periplasm] → ADP [cytosol] + proton [cytosol] + hydrogenphosphate [cytosol] + D-Tagaturonate [cytosol]. D-Tagaturonate transport via ABC system, periplasmatic, no gene assigned.
- N-(2-Methyl-3-Chlorophenyl)-Anthranilic Acid [extracellular space] ⇌ N-(2-Methyl-3-Chlorophenyl)-Anthranilic Acid [periplasm]. N-(2-Methyl-3-Chlorophenyl)-Anthranilic Acid diffusion extracellular to periplasm, no gene assigned.
- proton [periplasm] + N-(2-Methyl-3-Chlorophenyl)-Anthranilic Acid [periplasm] → proton [cytosol] + N-(2-Methyl-3-Chlorophenyl)-Anthranilic Acid [cytosol]. Glucuronate transport in via proton symport N-(2-Methyl-3-Chlorophenyl)-Anthranilic Acid, periplasmatic, no gene assigned.
- Taurine [extracellular space] ⇌ Taurine [periplasm]. Taurine diffusion extracellular to periplasm, no gene assigned.
- ATP [cytosol] + Water [cytosol] + Taurine [periplasm] → ADP [cytosol] + proton [cytosol] + hydrogenphosphate [cytosol] + Taurine [cytosol]. taurine transport via ABC system, periplasmatic (EC 3.6.3.36), no gene assigned.
- Troglitazone Glucuronide [extracellular space] ⇌ Troglitazone Glucuronide [periplasm]. Troglitazone Glucuronide diffusion extracellular to periplasm, no gene assigned.
- proton [periplasm] + Troglitazone Glucuronide [periplasm] → proton [cytosol] + Troglitazone Glucuronide [cytosol]. Glucuronate transport in via proton symport Troglitazone Glucuronide, periplasmatic, no gene assigned.
- Troglitazone [cytosol] → Troglitazone [periplasm]. beta-glucuronidase reaction product export Troglitazone, periplasmatic, no gene assigned.
- Troglitazone [extracellular space] ⇌ Troglitazone [periplasm]. Troglitazone diffusion extracellular to periplasm, no gene assigned.
- 5,6,7,8-Tetrahydrofolate [cytosol] → 5,6,7,8-Tetrahydrofolate [periplasm]. Tetrahydrofolate secretion, periplasmatic, no gene assigned.
- 5,6,7,8-Tetrahydrofolate [extracellular space] ⇌ 5,6,7,8-Tetrahydrofolate [periplasm]. 5,6,7,8-Tetrahydrofolate diffusion extracellular to periplasm, no gene assigned.
- Thiamin [extracellular space] ⇌ Thiamin [periplasm]. Thiamin diffusion extracellular to periplasm, no gene assigned.
- ATP [cytosol] + Water [cytosol] + Thiamin [periplasm] → ADP [cytosol] + proton [cytosol] + hydrogenphosphate [cytosol] + Thiamin [cytosol]. thiamine transport via ABC system, periplasmatic, no gene assigned.
- Thiamin [cytosol] → Thiamin [periplasm]. Thiamine export via diffusion, periplasmatic, no gene assigned.
- L-threonine [extracellular space] ⇌ L-threonine [periplasm]. L-threonine diffusion extracellular to periplasm, no gene assigned.
- proton [periplasm] + L-threonine [periplasm] ⇌ proton [cytosol] + L-threonine [cytosol]. L-threonine reversible transport via proton symport, periplasmatic, no gene assigned.
- thiomethyl-sulphoxide-conjugate-acetaminophen [cytosol] → thiomethyl-sulphoxide-conjugate-acetaminophen [periplasm]. beta-glucuronidase reaction product export thiomethyl-sulphoxide-conjugate-acetaminophen, periplasmatic, no gene assigned.
- thiomethyl-sulphoxide-conjugate-acetaminophen [extracellular space] ⇌ thiomethyl-sulphoxide-conjugate-acetaminophen [periplasm]. thiomethyl-sulphoxide-conjugate-acetaminophen diffusion extracellular to periplasm, no gene assigned.
- Thymidine [extracellular space] ⇌ Thymidine [periplasm]. Thymidine diffusion extracellular to periplasm, no gene assigned.
- proton [periplasm] + Thymidine [periplasm] ⇌ proton [cytosol] + Thymidine [cytosol]. Thymidine Transport in via Proton Symport Reversible, periplasmatic, no gene assigned.
- Sodium [periplasm] + Thymidine [periplasm] → Sodium [cytosol] + Thymidine [cytosol]. Thymidine Transport in via Sodium Symport, periplasmatic, no gene assigned.
- Tolfenamic Acid 1A [cytosol] → Tolfenamic Acid 1A [periplasm]. beta-glucuronidase reaction product export Tolfenamic Acid 1A, periplasmatic, no gene assigned.
- Tolfenamic Acid 1A [extracellular space] ⇌ Tolfenamic Acid 1A [periplasm]. Tolfenamic Acid 1A diffusion extracellular to periplasm, no gene assigned.
- Tolfenamic Acid 1B [cytosol] → Tolfenamic Acid 1B [periplasm]. beta-glucuronidase reaction product export Tolfenamic Acid 1B, periplasmatic, no gene assigned.
- Tolfenamic Acid 1B [extracellular space] ⇌ Tolfenamic Acid 1B [periplasm]. Tolfenamic Acid 1B diffusion extracellular to periplasm, no gene assigned.
- Tolfenamic Acid 1X [cytosol] → Tolfenamic Acid 1X [periplasm]. beta-glucuronidase reaction product export Tolfenamic Acid 1X, periplasmatic, no gene assigned.
- Tolfenamic Acid 1X [extracellular space] ⇌ Tolfenamic Acid 1X [periplasm]. Tolfenamic Acid 1X diffusion extracellular to periplasm, no gene assigned.
- Tolfenamic Acid 2A [cytosol] → Tolfenamic Acid 2A [periplasm]. beta-glucuronidase reaction product export Tolfenamic Acid 2A, periplasmatic, no gene assigned.
- Tolfenamic Acid 2A [extracellular space] ⇌ Tolfenamic Acid 2A [periplasm]. Tolfenamic Acid 2A diffusion extracellular to periplasm, no gene assigned.
- Tolfenamic Acid 2 [cytosol] → Tolfenamic Acid 2 [periplasm]. beta-glucuronidase reaction product export Tolfenamic Acid 2, periplasmatic, no gene assigned.
- Tolfenamic Acid 2 [extracellular space] ⇌ Tolfenamic Acid 2 [periplasm]. Tolfenamic Acid 2 diffusion extracellular to periplasm, no gene assigned.
- Tolfenamic Acid 3 [cytosol] → Tolfenamic Acid 3 [periplasm]. beta-glucuronidase reaction product export Tolfenamic Acid 3, periplasmatic, no gene assigned.
- Tolfenamic Acid 3 [extracellular space] ⇌ Tolfenamic Acid 3 [periplasm]. Tolfenamic Acid 3 diffusion extracellular to periplasm, no gene assigned.
- Tolfenamic Acid 4 [cytosol] → Tolfenamic Acid 4 [periplasm]. beta-glucuronidase reaction product export Tolfenamic Acid 4, periplasmatic, no gene assigned.
- Tolfenamic Acid 4 [extracellular space] ⇌ Tolfenamic Acid 4 [periplasm]. Tolfenamic Acid 4 diffusion extracellular to periplasm, no gene assigned.
- N-(2-Hydroxymethyl-3-Chlorophenyl)-Anthranilic Acid [extracellular space] ⇌ N-(2-Hydroxymethyl-3-Chlorophenyl)-Anthranilic Acid [periplasm]. N-(2-Hydroxymethyl-3-Chlorophenyl)-Anthranilic Acid  diffusion extracellular to periplasm, no gene assigned.
- proton [periplasm] + N-(2-Hydroxymethyl-3-Chlorophenyl)-Anthranilic Acid [periplasm] → proton [cytosol] + N-(2-Hydroxymethyl-3-Chlorophenyl)-Anthranilic Acid [cytosol]. Glucuronate transport in via proton symport N-(2-Hydroxymethyl-3-Chlorophenyl)-Anthranilic Acid, periplasmatic, no gene assigned.
- N-(2-Hydroxymethyl-3-Chloro-4-Hydroxyphenyl)-Anthranilic Acid [extracellular space] ⇌ N-(2-Hydroxymethyl-3-Chloro-4-Hydroxyphenyl)-Anthranilic Acid [periplasm]. N-(2-Hydroxymethyl-3-Chloro-4-Hydroxyphenyl)-Anthranilic Acid  diffusion extracellular to periplasm, no gene assigned.
- proton [periplasm] + N-(2-Hydroxymethyl-3-Chloro-4-Hydroxyphenyl)-Anthranilic Acid [periplasm] → proton [cytosol] + N-(2-Hydroxymethyl-3-Chloro-4-Hydroxyphenyl)-Anthranilic Acid [cytosol]. Glucuronate transport in via proton symport N-(2-Hydroxymethyl-3-Chloro-4-Hydroxyphenyl)-Anthranilic Acid, periplasmatic, no gene assigned.
- N-(2-Formyl-3-Chlorophenyl) Anthranilic Acid [extracellular space] ⇌ N-(2-Formyl-3-Chlorophenyl) Anthranilic Acid [periplasm]. N-(2-Formyl-3-Chlorophenyl) Anthranilic Acid  diffusion extracellular to periplasm, no gene assigned.
- proton [periplasm] + N-(2-Formyl-3-Chlorophenyl) Anthranilic Acid [periplasm] → proton [cytosol] + N-(2-Formyl-3-Chlorophenyl) Anthranilic Acid [cytosol]. Glucuronate transport in via proton symport N-(2-Formyl-3-Chlorophenyl) Anthranilic Acid, periplasmatic, no gene assigned.
- Tolfenamic Acid M4A [extracellular space] ⇌ Tolfenamic Acid M4A [periplasm]. Tolfenamic Acid M4A diffusion extracellular to periplasm, no gene assigned.
- proton [periplasm] + Tolfenamic Acid M4A [periplasm] → proton [cytosol] + Tolfenamic Acid M4A [cytosol]. Glucuronate transport in via proton symport Tolfenamic Acid M4A, periplasmatic, no gene assigned.
- N-(2-Methyl-3- Chloro-4-Hydroxyphenyl)-Anthranilic Acid [extracellular space] ⇌ N-(2-Methyl-3- Chloro-4-Hydroxyphenyl)-Anthranilic Acid [periplasm]. N-(2-Methyl-3- Chloro-4-Hydroxyphenyl)-Anthranilic Acid  diffusion extracellular to periplasm, no gene assigned.
- proton [periplasm] + N-(2-Methyl-3- Chloro-4-Hydroxyphenyl)-Anthranilic Acid [periplasm] → proton [cytosol] + N-(2-Methyl-3- Chloro-4-Hydroxyphenyl)-Anthranilic Acid [cytosol]. Glucuronate transport in via proton symport N-(2-Methyl-3- Chloro-4-Hydroxyphenyl)-Anthranilic Acid, periplasmatic, no gene assigned.
- Tolfenamic Acid M5A [extracellular space] ⇌ Tolfenamic Acid M5A [periplasm]. Tolfenamic Acid M5A diffusion extracellular to periplasm, no gene assigned.
- proton [periplasm] + Tolfenamic Acid M5A [periplasm] → proton [cytosol] + Tolfenamic Acid M5A [cytosol]. Glucuronate transport in via proton symport Tolfenamic Acid M5A, periplasmatic, no gene assigned.
- Tolfenamic Acid M5B [extracellular space] ⇌ Tolfenamic Acid M5B [periplasm]. Tolfenamic Acid M5B diffusion extracellular to periplasm, no gene assigned.
- proton [periplasm] + Tolfenamic Acid M5B [periplasm] → proton [cytosol] + Tolfenamic Acid M5B [cytosol]. Glucuronate transport in via proton symport Tolfenamic Acid M5B, periplasmatic, no gene assigned.
- N-(2-Methyl-3-Chloro-5-Hydroxyphenyl)-Anthranilic Acid [extracellular space] ⇌ N-(2-Methyl-3-Chloro-5-Hydroxyphenyl)-Anthranilic Acid [periplasm]. N-(2-Methyl-3-Chloro-5-Hydroxyphenyl)-Anthranilic Acid  diffusion extracellular to periplasm, no gene assigned.
- proton [periplasm] + N-(2-Methyl-3-Chloro-5-Hydroxyphenyl)-Anthranilic Acid [periplasm] → proton [cytosol] + N-(2-Methyl-3-Chloro-5-Hydroxyphenyl)-Anthranilic Acid [cytosol]. Glucuronate transport in via proton symport N-(2-Methyl-3-Chloro-5-Hydroxyphenyl)-Anthranilic Acid, periplasmatic, no gene assigned.
- N-(2-Methyl-3-Chloro-5-Hydroxyphenyl)-Anthranilic Acid [cytosol] → N-(2-Methyl-3-Chloro-5-Hydroxyphenyl)-Anthranilic Acid [periplasm]. beta-glucuronidase reaction product export N-(2-Methyl-3-Chloro-5-Hydroxyphenyl)-Anthranilic Acid, periplasmatic, no gene assigned.
- N-(2-Carboxy-3-Chlorophenyl)-Anthranilic Acid [extracellular space] ⇌ N-(2-Carboxy-3-Chlorophenyl)-Anthranilic Acid [periplasm]. N-(2-Carboxy-3-Chlorophenyl)-Anthranilic Acid  diffusion extracellular to periplasm, no gene assigned.
- proton [periplasm] + N-(2-Carboxy-3-Chlorophenyl)-Anthranilic Acid [periplasm] → proton [cytosol] + N-(2-Carboxy-3-Chlorophenyl)-Anthranilic Acid [cytosol]. Glucuronate transport in via proton symport N-(2-Carboxy-3-Chlorophenyl)-Anthranilic Acid, periplasmatic, no gene assigned.
- N-(2-Methyl-3-Chloro-4-Metoxyphenyl)-Anthranilic Acid [extracellular space] ⇌ N-(2-Methyl-3-Chloro-4-Metoxyphenyl)-Anthranilic Acid [periplasm]. N-(2-Methyl-3-Chloro-4-Metoxyphenyl)-Anthranilic Acid  diffusion extracellular to periplasm, no gene assigned.
- proton [periplasm] + N-(2-Methyl-3-Chloro-4-Metoxyphenyl)-Anthranilic Acid [periplasm] → proton [cytosol] + N-(2-Methyl-3-Chloro-4-Metoxyphenyl)-Anthranilic Acid [cytosol]. Glucuronate transport in via proton symport N-(2-Methyl-3-Chloro-4-Metoxyphenyl)-Anthranilic Acid, periplasmatic, no gene assigned.
- Tolfenamic Acid [cytosol] → Tolfenamic Acid [periplasm]. beta-glucuronidase reaction product export Tolfenamic Acid, periplasmatic, no gene assigned.
- Tolfenamic Acid [extracellular space] ⇌ Tolfenamic Acid [periplasm]. Tolfenamic Acid diffusion extracellular to periplasm, no gene assigned.
- Telmisartan Glucuronide [extracellular space] ⇌ Telmisartan Glucuronide [periplasm]. Telmisartan Glucuronide diffusion extracellular to periplasm, no gene assigned.
- proton [periplasm] + Telmisartan Glucuronide [periplasm] → proton [cytosol] + Telmisartan Glucuronide [cytosol]. Glucuronate transport in via proton symport Telmisartan Glucuronide, periplasmatic, no gene assigned.
- Telmisartan [cytosol] → Telmisartan [periplasm]. beta-glucuronidase reaction product export Telmisartan, periplasmatic, no gene assigned.
- Telmisartan [extracellular space] ⇌ Telmisartan [periplasm]. Telmisartan diffusion extracellular to periplasm, no gene assigned.
- thiomethyl-conjugate-acetaminophen [cytosol] → thiomethyl-conjugate-acetaminophen [periplasm]. beta-glucuronidase reaction product export thiomethyl-conjugate-acetaminophen, periplasmatic, no gene assigned.
- thiomethyl-conjugate-acetaminophen [extracellular space] ⇌ thiomethyl-conjugate-acetaminophen [periplasm]. thiomethyl-conjugate-acetaminophen diffusion extracellular to periplasm, no gene assigned.
- Trimethylamine N-oxide [extracellular space] ⇌ Trimethylamine N-oxide [periplasm]. Trimethylamine N-oxide diffusion extracellular to periplasm, no gene assigned.
- trimethylamine [extracellular space] ⇌ trimethylamine [periplasm]. trimethylamine diffusion extracellular to periplasm, no gene assigned.
- Tolcapone N-Acetyl Amino Glucuronide [extracellular space] ⇌ Tolcapone N-Acetyl Amino Glucuronide [periplasm]. Tolcapone N-Acetyl Amino Glucuronide diffusion extracellular to periplasm, no gene assigned.
- proton [periplasm] + Tolcapone N-Acetyl Amino Glucuronide [periplasm] → proton [cytosol] + Tolcapone N-Acetyl Amino Glucuronide [cytosol]. Glucuronate transport in via proton symport Tolcapone N-Acetyl Amino Glucuronide, periplasmatic, no gene assigned.
- Tolcapone N-Acetyl Amino Metabolite [cytosol] → Tolcapone N-Acetyl Amino Metabolite [periplasm]. beta-glucuronidase reaction product export Tolcapone N-Acetyl Amino Metabolite, periplasmatic, no gene assigned.
- Tolcapone N-Acetyl Amino Metabolite [extracellular space] ⇌ Tolcapone N-Acetyl Amino Metabolite [periplasm]. Tolcapone N-Acetyl Amino Metabolite diffusion extracellular to periplasm, no gene assigned.
- Tolcapone Amine Glucuronide [extracellular space] ⇌ Tolcapone Amine Glucuronide [periplasm]. Tolcapone Amine Glucuronide diffusion extracellular to periplasm, no gene assigned.
- proton [periplasm] + Tolcapone Amine Glucuronide [periplasm] → proton [cytosol] + Tolcapone Amine Glucuronide [cytosol]. Glucuronate transport in via proton symport Tolcapone Amine Glucuronide, periplasmatic, no gene assigned.
- Tolcapone Amine Derivative [cytosol] → Tolcapone Amine Derivative [periplasm]. beta-glucuronidase reaction product export Tolcapone Amine Derivative, periplasmatic, no gene assigned.
- Tolcapone Amine Derivative [extracellular space] ⇌ Tolcapone Amine Derivative [periplasm]. Tolcapone Amine Derivative diffusion extracellular to periplasm, no gene assigned.
- Tolcapone 3-Beta-D-Glucuronide [extracellular space] ⇌ Tolcapone 3-Beta-D-Glucuronide [periplasm]. Tolcapone 3-Beta-D-Glucuronide diffusion extracellular to periplasm, no gene assigned.
- proton [periplasm] + Tolcapone 3-Beta-D-Glucuronide [periplasm] → proton [cytosol] + Tolcapone 3-Beta-D-Glucuronide [cytosol]. Glucuronate transport in via proton symport Tolcapone 3-Beta-D-Glucuronide, periplasmatic, no gene assigned.
- Tolcapone [cytosol] → Tolcapone [periplasm]. beta-glucuronidase reaction product export Tolcapone?Ñ?è, periplasmatic, no gene assigned.
- Tolcapone [extracellular space] ⇌ Tolcapone [periplasm]. Tolcapone?Ñ?è diffusion extracellular to periplasm, no gene assigned.
- Tempol Hydroxylamine [cytosol] → Tempol Hydroxylamine [periplasm]. beta-glucuronidase reaction product export Tempol Hydroxylamine, periplasmatic, no gene assigned.
- Tempol Hydroxylamine [extracellular space] ⇌ Tempol Hydroxylamine [periplasm]. Tempol Hydroxylamine diffusion extracellular to periplasm, no gene assigned.
- Tempol 1-O-Glucuronide And 4-O-Glucoside [extracellular space] ⇌ Tempol 1-O-Glucuronide And 4-O-Glucoside [periplasm]. Tempol 1-O-Glucuronide And 4-O-Glucoside diffusion extracellular to periplasm, no gene assigned.
- proton [periplasm] + Tempol 1-O-Glucuronide And 4-O-Glucoside [periplasm] → proton [cytosol] + Tempol 1-O-Glucuronide And 4-O-Glucoside [cytosol]. Glucuronate transport in via proton symport Tempol 1-O-Glucuronide And 4-O-Glucoside, periplasmatic, no gene assigned.
- Tempol 4-O-Glucuronide [extracellular space] ⇌ Tempol 4-O-Glucuronide [periplasm]. Tempol 4-O-Glucuronide diffusion extracellular to periplasm, no gene assigned.
- proton [periplasm] + Tempol 4-O-Glucuronide [periplasm] → proton [cytosol] + Tempol 4-O-Glucuronide [cytosol]. Glucuronate transport in via proton symport Tempol 4-O-Glucuronide, periplasmatic, no gene assigned.
- Tempol 4-O-Glucoside [cytosol] → Tempol 4-O-Glucoside [periplasm]. beta-glucuronidase reaction product export Tempol 4-O-Glucoside, periplasmatic, no gene assigned.
- Tempol 4-O-Glucoside [extracellular space] ⇌ Tempol 4-O-Glucoside [periplasm]. Tempol 4-O-Glucoside diffusion extracellular to periplasm, no gene assigned.
- Trehalose [extracellular space] ⇌ Trehalose [periplasm]. Trehalose diffusion extracellular to periplasm, no gene assigned.
- Phosphoenolpyruvate [cytosol] + Trehalose [periplasm] → Pyruvate [cytosol] + alpha,alpha-Trehalose 6-phosphate [cytosol]. trehalose transport via PEP:Pyr PTS, periplasmatic (EC 2.7.1.69), no gene assigned.
- L-tryptophan [extracellular space] ⇌ L-tryptophan [periplasm]. L-tryptophan diffusion extracellular to periplasm, no gene assigned.
- proton [periplasm] + L-tryptophan [periplasm] ⇌ proton [cytosol] + L-tryptophan [cytosol]. L-tryptophan reversible transport via proton symport, periplasmatic, no gene assigned.
- thiomethyl-sulphoxide-acetaminophen-glucuronide [extracellular space] ⇌ thiomethyl-sulphoxide-acetaminophen-glucuronide [periplasm]. thiomethyl-sulphoxide-acetaminophen-glucuronide diffusion extracellular to periplasm, no gene assigned.
- proton [periplasm] + thiomethyl-sulphoxide-acetaminophen-glucuronide [periplasm] → proton [cytosol] + thiomethyl-sulphoxide-acetaminophen-glucuronide [cytosol]. Glucuronate transport in via proton symport thiomethyl-sulphoxide-acetaminophen-glucuronide, periplasmatic, no gene assigned.
- thiosulfate(2-) [extracellular space] ⇌ thiosulfate(2-) [periplasm]. thiosulfate(2-) diffusion extracellular to periplasm, no gene assigned.
- ATP [cytosol] + Water [cytosol] + thiosulfate(2-) [periplasm] → ADP [cytosol] + proton [cytosol] + hydrogenphosphate [cytosol] + thiosulfate(2-) [cytosol]. thiosulfate transport via ABC system, periplasmatic (EC 3.6.3.25), no gene assigned.
- tetradecanoate (n-C14:0) [extracellular space] ⇌ tetradecanoate (n-C14:0) [periplasm]. tetradecanoate (n-C14:0) diffusion extracellular to periplasm, no gene assigned.
- proton [periplasm] + tetradecanoate (n-C14:0) [periplasm] → proton [cytosol] + tetradecanoate (n-C14:0) [cytosol]. Tetradecanoate transport via proton symport, periplasmatic, no gene assigned.
- L-tyrosine [extracellular space] ⇌ L-tyrosine [periplasm]. L-tyrosine diffusion extracellular to periplasm, no gene assigned.
- proton [periplasm] + L-tyrosine [periplasm] ⇌ proton [cytosol] + L-tyrosine [cytosol]. L-tyrosine reversible transport via proton symport, periplasmatic, no gene assigned.
- uracil [extracellular space] ⇌ uracil [periplasm]. uracil diffusion extracellular to periplasm, no gene assigned.
- proton [periplasm] + uracil [periplasm] → proton [cytosol] + uracil [cytosol]. uracil transport in via proton symport, periplasmatic, no gene assigned.
- Uridine [extracellular space] ⇌ Uridine [periplasm]. Uridine diffusion extracellular to periplasm, no gene assigned.
- proton [periplasm] + Uridine [periplasm] ⇌ proton [cytosol] + Uridine [cytosol]. Uridine Transport in via Proton Symport Reversible, periplasmatic, no gene assigned.
- Sodium [periplasm] + Uridine [periplasm] → Sodium [cytosol] + Uridine [cytosol]. Uridine Transport in via Sodium Symport, periplasmatic, no gene assigned.
- L-valine [extracellular space] ⇌ L-valine [periplasm]. L-valine diffusion extracellular to periplasm, no gene assigned.
- ATP [cytosol] + Water [cytosol] + L-valine [periplasm] → ADP [cytosol] + proton [cytosol] + hydrogenphosphate [cytosol] + L-valine [cytosol]. L-valine transport via ABC system, periplasmatic, no gene assigned.
- proton [periplasm] + L-valine [periplasm] ⇌ proton [cytosol] + L-valine [cytosol]. L-valine reversible transport via proton symport, periplasmatic, no gene assigned.
- Xanthine [extracellular space] ⇌ Xanthine [periplasm]. Xanthine diffusion extracellular to periplasm, no gene assigned.
- proton [periplasm] + Xanthine [periplasm] → proton [cytosol] + Xanthine [cytosol]. xanthine transport in via proton symport, periplasmatic, no gene assigned.
- xanthosine [extracellular space] ⇌ xanthosine [periplasm]. xanthosine diffusion extracellular to periplasm, no gene assigned.
- proton [periplasm] + xanthosine [periplasm] ⇌ proton [cytosol] + xanthosine [cytosol]. Xanthosine transport via proton symport (periplasm), periplasmatic, no gene assigned.
- aldehydo-D-xylose [extracellular space] ⇌ aldehydo-D-xylose [periplasm]. aldehydo-D-xylose diffusion extracellular to periplasm, no gene assigned.
- ATP [cytosol] + Water [cytosol] + aldehydo-D-xylose [periplasm] → ADP [cytosol] + proton [cytosol] + hydrogenphosphate [cytosol] + aldehydo-D-xylose [cytosol]. D-xylose transport via ABC system, periplasmatic, no gene assigned.
- aldehydo-D-xylose [periplasm] ⇌ aldehydo-D-xylose [cytosol]. D-Xylose Reversible Transport, periplasmatic, no gene assigned.
- Zinc [extracellular space] ⇌ Zinc [periplasm]. Zinc diffusion extracellular to periplasm, no gene assigned.
- ATP [cytosol] + Water [cytosol] + Zinc [periplasm] → ADP [cytosol] + proton [cytosol] + hydrogenphosphate [cytosol] + Zinc [cytosol]. zinc transport via ABC system, periplasmatic (EC 3.6.3.5), no gene assigned.